# DNA replication - Myroides sp. ZB35
KEGG pathway myz03030
Organism: Myroides sp. ZB35 (Prokaryotes > Bacteria > Bacteroidota > Myroides)
Derived from the reference map by orthology, which does not show that the pathway is active here.
Only part of this genome's gene assignments is listed here.
Class: Genetic Information Processing > Replication and repair

Genes:
* BK054_01605: DNA ligase (NAD(+)) LigA [K01972; EC 6.5.1.2]
* BK054_01040: replicative DNA helicase [K02314; EC 5.6.2.3]
* BK054_04160: DNA primase [K02316; EC 2.7.7.101]
* BK054_03705: DNA polymerase I [K02335; EC 2.7.7.7]
* BK054_06915: DNA polymerase III subunit alpha [K02337; EC 2.7.7.7]
* BK054_13100: DNA polymerase III subunit beta [K02338; EC 2.7.7.7]
* BK054_13165: DNA polymerase III subunit delta [K02340; EC 2.7.7.7]
* BK054_05485: DNA polymerase III subunit delta' [K02341; EC 2.7.7.7]
* BK054_01950: DNA polymerase III subunit epsilon [K02342; EC 2.7.7.7]
* BK054_15160: exonuclease [K02342; EC 2.7.7.7]
* BK054_15315: exonuclease [K02342; EC 2.7.7.7]
* BK054_11545: DNA polymerase III, subunit gamma and tau [K02343; EC 2.7.7.7]
* BK054_03795: hypothetical protein [K03111]
* BK054_05915: single-stranded DNA-binding protein [K03111]
* BK054_07845: single-stranded DNA-binding protein [K03111]
* BK054_04510: ribonuclease HI [K03469; EC 3.1.26.4]
* BK054_16240: hypothetical protein [K03469; EC 3.1.26.4]
* BK054_03150: ribonuclease HII [K03470; EC 3.1.26.4]
